Pyrimidine catabolism in Pseudomonas putida KT2440
Subsystem of iJN1462 (nk17111025-hub/ATCC23270-GEM), a genome-scale metabolic model of Pseudomonas putida KT2440. It holds 5 reactions and 5 genes.
The model file names no subsystems; reactions are grouped by the subsystem or pathway that their identifiers have in BiGG, VMH, KEGG or MetaCyc, so a group may be only a fragment of its pathway.

reaction | equation | compartment | EC | gene rule | PMID
dihydropyrimidinase 5 6 dihydrouracil | 5 6 dihydrouracil + H2O → N Carbamoyl beta alanine + H | cytosol | 3.5.2.2 | pydB [PP_4036] | -
b ureidopropionase | N Carbamoyl beta alanine + H2O + 2 H → beta_Alanine + CO2 + Ammonium | cytosol | 3.5.1.6 | PP_0614 or hyuC [PP_4034] | -
dihydropyrimidinase dihydrothymine | 5 6 Dihydrothymine + H2O → 3_Ureidoisobutyrate + H | cytosol | 3.5.2.2 | pydB [PP_4036] | -
dihydrouracil dehydrogenase NADP | 5 6 dihydrouracil + Nicotinamide adenine dinucleotide phosphate ⇌ H + Nicotinamide adenine dinucleotide phosphate reduced + Uracil | cytosol | 1.3.1.2 | pydA [PP_4038] and pydX [PP_4037] | -
dihydrothymin dehydrogenase NADP | 5 6 Dihydrothymine + Nicotinamide adenine dinucleotide phosphate ⇌ H + Nicotinamide adenine dinucleotide phosphate reduced + Thymine | cytosol | 1.3.1.2 | pydA [PP_4038] and pydX [PP_4037] | -

Genes: pydB, pydA, pydX, PP_0614, hyuC